One subsystem of JX_bin_27_pep (JianfengLiu1/Biohydrogen_GEMs_iMeta), a genome-scale metabolic model of an organism or community that the file does not name: 6 reactions and 5 genes.
The model file names no subsystems; reactions are grouped by the subsystem or pathway that their identifiers have in BiGG, VMH, KEGG or MetaCyc, so a group may be only a fragment of its pathway.

1. Alanine racemase, EC 5.1.1.1
   L-Alanine <=> D-Alanine  (cytosol)
   Genes: JX_bin_27_GM000491 or JX_bin_27_GM000639

2. L-alanine transaminase, EC 2.6.1.2
   2-Oxoglutarate + L-Alanine <=> L-Glutamate + Pyruvate  (cytosol)
   Genes: JX_bin_27_GM000219

3. Aspartate transaminase, EC 2.6.1.1
   2-Oxoglutarate + L-Aspartate <=> Oxaloacetate + L-Glutamate  (cytosol)

4. L-asparaginase, EC 3.5.1.1, 3.5.1.38, 3.5.5.4
   L-Asparagine + H2O => L-Aspartate + Ammonium  (cytosol)
   Genes: JX_bin_27_GM001599

5. Asparagine synthase (glutamine-hydrolysing), EC 6.3.5.4
   L-Aspartate + ATP + L-Glutamine + H2O => AMP + L-Asparagine + L-Glutamate + H+ + Diphosphate  (cytosol)
   Genes: JX_bin_27_GM001563 or JX_bin_27_GM001599

6. Asparagine synthetase
   L-Aspartate + ATP + Ammonia => ADP + L-Asparagine + Phosphate  (cytosol)

Genes: JX_bin_27_GM000491, JX_bin_27_GM000639, JX_bin_27_GM000219, JX_bin_27_GM001599, JX_bin_27_GM001563

Subsystem: Alanine and Aspartate Metabolism